One subsystem of SRR9219983.asm1 (Gibbons-Lab/2021_microbiome_course_data), a genome-scale metabolic model of an organism or community that the file does not name: 5 reactions and 8 genes.
The model file names no subsystems; reactions are grouped by the subsystem or pathway that their identifiers have in BiGG, VMH, KEGG or MetaCyc, so a group may be only a fragment of its pathway.

1. Dihydropyrimidinase (5,6-dihydrouracil), EC 3.5.2.2
   5,6-dihydrouracil + H2O -> N-Carbamoyl-beta-alanine + H+  (cytosol)
   Genes: k141_11_24 or k141_192_60 or k141_6_10

2. B-ureidopropionase, EC 3.5.1.6
   N-Carbamoyl-beta-alanine + H2O + 2 H+ -> Beta-Alanine + CO2 + Ammonium  (cytosol)
   Genes: k141_6_31 or k141_6_8

3. Dihydropyrimidinase (dihydrothymine), EC 3.5.2.2
   5,6-Dihydrothymine + H2O -> 3-Ureidoisobutyrate + H+  (cytosol)
   Genes: k141_192_60 or k141_6_10

4. Dihydrouracil dehydrogenase (NADP), EC 1.3.1.2
   5,6-dihydrouracil + NADP+ <-> H+ + NADPH + Uracil  (cytosol)
   Genes: k141_202_45 or k141_6_9 or (k141_48_15 and k141_6_9)

5. Dihydrothymin dehydrogenase (NADP), EC 1.3.1.2
   5,6-Dihydrothymine + NADP+ <-> H+ + NADPH + Thymine  (cytosol)
   Genes: k141_202_45 or k141_6_9 or (k141_48_15 and k141_6_9)

Subsystem: Pyrimidine catabolism